One subsystem of Mada106 (Talon-Jost/SynCom), a genome-scale metabolic model of an organism or community that the file does not name: 7 reactions and 4 genes.

1. ATP:nicotinamide-nucleotide adenylyltransferase, EC 2.7.7.18
   ATP + Nicotinamide ribonucleotide ⇌ PPi + NAD  (cytosol)
   Genes: gnl_DSMZ_unitig_0_quiver_consensus_1111379_1111933

2. Nicotinamide amidohydrolase, EC 3.5.1.19
   H2O + Nicotinamide → NH3 + Niacin  (cytosol)

3. Nicotinate D-ribonucleotide:diphosphate phosphoribosyltransferase, EC 6.3.4.21, 2.4.2.11
   PRPP + Niacin → PPi + Nicotinate ribonucleotide  (cytosol)
   Genes: gnl_DSMZ_unitig_0_quiver_consensus_2173955_2175220

4. ATP:nicotinamide-nucleotide adenylyltransferase, EC 2.7.7.18
   ATP + Nicotinate ribonucleotide ⇌ PPi + Deamido-NAD  (cytosol)
   Genes: gnl_DSMZ_unitig_0_quiver_consensus_1111379_1111933

5. deamido-NAD+:ammonia ligase (AMP-forming), EC 6.3.5.1
   NH3 + ATP + Deamido-NAD → PPi + 2 H+ + NAD + AMP  (cytosol)
   Genes: gnl_DSMZ_unitig_0_quiver_consensus_2399074_2400039 or gnl_DSMZ_unitig_0_quiver_consensus_3006259_3008349

6. Deamido-NAD+:L-glutamine amido-ligase (AMP-forming), EC 6.3.5.1
   H2O + ATP + L-Glutamine + Deamido-NAD → PPi + 2 H+ + NAD + L-Glutamate + AMP  (cytosol)
   Genes: gnl_DSMZ_unitig_0_quiver_consensus_3006259_3008349

7. nicotinic acid mononucleotide pyrophosphorylase, EC 6.3.4.21, 2.4.2.11
   H2O + ATP + PRPP + Niacin → PPi + Phosphate + H+ + ADP + Nicotinate ribonucleotide  (cytosol)
   Genes: gnl_DSMZ_unitig_0_quiver_consensus_2173955_2175220

Subsystem: NAD salvage pathway V (PNC V cycle)